Cardiolipin Biosynthesis CL(20:5(5Z,8Z,11Z,14Z,17Z)/18:2(9Z,12Z)/22:5(4Z,7Z,10Z,13Z,16Z)/20:2(11Z,14Z)) (SMP0704876)

Organism: Rattus norvegicus
Category: Metabolite Pathway / Metabolic

Summary:
Cardiolipin (CL) is an important component of the inner mitochondrial membrane where it constitutes about 20% of the total lipid composition. It is essential for the optimal function of numerous enzymes that are involved in mitochondrial energy metabolism (Wikipedia). Cardiolipin biosynthesis occurs mainly in the mitochondria, but there also exists an alternative synthesis route for CDP-diacylglycerol that takes place in the endoplasmic reticulum. This second route may supplement this pathway. All membrane-localized enzymes are coloured dark green in the image. First, dihydroxyacetone phosphate (or glycerone phosphate) from glycolysis is used by the cytosolic enzyme glycerol-3-phosphate dehydrogenase [NAD(+)] to synthesize sn-glycerol 3-phosphate. Second, the mitochondrial outer membrane enzyme glycerol-3-phosphate acyltransferase esterifies an acyl-group to the sn-1 position of sn-glycerol 3-phosphate to form 1-acyl-sn-glycerol 3-phosphate (lysophosphatidic acid or LPA). Third, the enzyme 1-acyl-sn-glycerol-3-phosphate acyltransferase converts LPA into phosphatidic acid (PA or 1,2-diacyl-sn-glycerol 3-phosphate) by esterifying an acyl-group to the sn-2 position of the glycerol backbone. PA is then transferred to the inner mitochondrial membrane to continue cardiolipin synthesis. Fourth, magnesium-dependent phosphatidate cytidylyltransferase catalyzes the conversion of PA into CDP-diacylglycerol. Fifth, CDP-diacylglycerol--glycerol-3-phosphate 3-phosphatidyltransferase synthesizes phosphatidylglycerophosphate (PGP). Sixth, phosphatidylglycerophosphatase and protein-tyrosine phosphatase dephosphorylates PGP to form phosphatidylglycerol (PG). Last, cardiolipin synthase catalyzes the synthesis of cardiolipin by transferring a phosphatidyl group from a second CDP-diacylglycerol to PG. It requires a divalent metal cation cofactor.

References:
PMID 15057822, PMID 22673903, PMID 15489334, PMID 15632090